KBase model GCF_000157895.3: Valine, leucine and isoleucine biosynthesis
Organism: Mycobacterium kansasii ATCC 12478
9 reactions and 9 genes.
The model file names no subsystems; reactions are grouped by the subsystem or pathway that their identifiers have in BiGG, VMH, KEGG or MetaCyc, so a group may be only a fragment of its pathway.

1. (S)-2-Aceto-2-hydroxybutanoate:NADP+ oxidoreductase (isomerizing) (rxn03436_c0), EC 1.1.1.86, 5.4.99.3
   2-Aceto-2-hydroxybutanoate <=> (R)-3-Hydroxy-3-methyl-2-oxopentanoate  (cytosol)
   Genes: ilvC [MKAN_RS22465]

2. (R)-2,3-Dihydroxy-3-methylpentanoate:NADP+ oxidoreductase (isomerizing) (rxn03435_c0), EC 1.1.1.86
   NADP + 2,3-Dihydroxy-3-methylvalerate <=> NADPH + H+ + (R)-3-Hydroxy-3-methyl-2-oxopentanoate  (cytosol)
   Genes: ilvC [MKAN_RS22465]

3. L-Valine:pyruvate aminotransferase (rxn00904_c0), EC 2.6.1.66
   Pyruvate + L-Valine <=> L-Alanine + 3-Methyl-2-oxobutanoate  (cytosol)
   Genes: MKAN_RS11490

4. acetyl-CoA:3-methyl-2-oxobutanoate C-acetyltransferase (thioester-hydrolysing, carboxymethyl-forming) (rxn00902_c0), EC 2.3.3.13, 4.1.3.12
   H2O + Acetyl-CoA + 3-Methyl-2-oxobutanoate => CoA + H+ + 2-Isopropylmalate  (cytosol)
   Genes: leuA [MKAN_RS12745]

5. 2-Isopropylmalate hydro-lyase (rxn02789_c0), EC 4.2.1.33
   2-Isopropylmalate <=> H2O + 2-Isopropylmaleate  (cytosol)
   Genes: (MKAN_RS05080 and leuD [MKAN_RS22550]) or (MKAN_RS05075 and leuC [MKAN_RS22545]) or (MKAN_RS05080 and MKAN_RS05075 and leuD [MKAN_RS22550] and leuC [MKAN_RS22545])

6. 3-Isopropylmalate hydro-lyase (rxn02811_c0), EC 4.2.1.33
   3-Isopropylmalate <=> H2O + 2-Isopropylmaleate  (cytosol)
   Genes: (MKAN_RS05080 and leuD [MKAN_RS22550]) or (MKAN_RS05075 and leuC [MKAN_RS22545]) or (MKAN_RS05080 and leuD [MKAN_RS22550] and MKAN_RS05075 and leuC [MKAN_RS22545])

7. 3-Isopropylmalate:NAD+ oxidoreductase (rxn03062_c0), EC 1.1.1.85
   NAD + 3-Isopropylmalate <=> NADH + H+ + 2-isopropyl-3-oxosuccinate  (cytosol)
   Genes: MKAN_RS22485

8. (R)-2,3-Dihydroxy-3-methylpentanoate hydro-lyase (rxn03437_c0), EC 4.2.1.9
   2,3-Dihydroxy-3-methylvalerate => H2O + 3MOP  (cytosol)
   Genes: ilvD [MKAN_RS15605]

9. (R)-2,3-Dihydroxy-3-methylbutanoate:NADP+ oxidoreductase (isomerizing) (rxn03068_c0), EC 1.1.1.86
   NADP + 2,3-Dihydroxy-isovalerate <=> NADPH + H+ + 2-Oxo-3-hydroxyisovalerate  (cytosol)
   Genes: ilvC [MKAN_RS22465]